One subsystem of filtered-Reactions.tbl (DriesClose/Validation-PaRMMoSaHN), a genome-scale metabolic model of an organism or community that the file does not name: 4 reactions and 1 gene.

reaction | equation | compartment | EC | gene rule | PMID
ATP:thiamine diphosphotransferase | ATP + Thiamin → H+ + TPP + AMP | cytosol | 2.7.6.2 | - | -
ATP:thiamine-diphosphate phosphotransferase | TPP + ATP → ADP + Thiamin triphosphate | cytosol | 2.7.6.2 | - | -
2-methyl-4-amino-5-hydroxymethylpyrimidine-diphosphate:4-methyl-5-(2-phosphoethyl)-thiazole 2-methyl-4-aminopyridine-5-methenyltransferase | 4-Methyl-5--2-phosphoethyl-thiazole + 4-Amino-2-methyl-5-diphosphomethylpyrimidine → PPi + Thiamine phosphate | cytosol | 2.5.1.3 | EABAIN_06790 | -
thiamine-phosphate diphosphorylase | H+ + 4-Amino-2-methyl-5-diphosphomethylpyrimidine + 2-(2-Carboxy-4-methylthiazol-5-yl)ethyl phosphate → PPi + CO2 + Thiamine phosphate | cytosol | 2.5.1.3 | EABAIN_06790 | -

Subsystem: thiamine diphosphate biosynthesis III (Staphylococcus)